Cofactor and Prosthetic Group Biosynthesis in an organism or community that the file does not name
Subsystem of bin.5.orig (franciscozorrilla/metaGEM), a genome-scale metabolic model of an organism or community that the file does not name. It holds 68 reactions and 25 genes.
The model file names no subsystems; reactions are grouped by the subsystem or pathway that their identifiers have in BiGG, VMH, KEGG or MetaCyc, so a group may be only a fragment of its pathway.

reaction | equation | compartment | EC | gene rule | PMID
ASPO4: L-aspartate oxidase | L-Aspartate + Menaquinone 8 → H+ + Iminoaspartate + Menaquinol 8 | cytosol | - | - | -
QULNS: Quinolinate synthase | Dihydroxyacetone phosphate + Iminoaspartate → 2 H2O + Phosphate + Quinolinate | cytosol | 2.5.1.72 | NODE_3196_length_1695_cov_2_161585 or NODE_3216_length_1690_cov_2_041590 | -
NNDPR: Nicotinate-nucleotide diphosphorylase (carboxylating) | 2 H+ + 5-Phospho-alpha-D-ribose 1-diphosphate + Quinolinate → CO2 + Nicotinate D-ribonucleotide + Diphosphate | cytosol | 2.4.2.19 | NODE_7158_length_1050_cov_1_962814 | -
BTS3r: Biotin synthase | Dethiobiotin + 2 Sulfur ⇌ Biotin + Hydrogen sulfide | cytosol | 2.8.1.6 | - | -
DHNPA2r: Dihydroneopterin aldolase reversible | Dihydroneopterin ⇌ 6-hydroxymethyl dihydropterin + Glycolaldehyde | cytosol | 4.1.2.25 | - | -
HPPK2: 6-hydroxymethyl-dihydropterin pyrophosphokinase | 6-hydroxymethyl dihydropterin + ATP → 6-hydroxymethyl-dihydropterin pyrophosphate + AMP + H+ | cytosol | 2.7.6.3 | NODE_3304_length_1664_cov_2_602859 | -
DHPS2: Dihydropteroate synthase | 4-Aminobenzoate + 6-hydroxymethyl-dihydropterin pyrophosphate → Dihydropteroate + Diphosphate | cytosol | 2.5.1.15 | NODE_7239_length_1043_cov_1_748988 | -
DHFS: Dihydrofolate synthase | ATP + Dihydropteroate + L-Glutamate → ADP + 7,8-Dihydrofolate + H+ + Phosphate | cytosol | 6.3.2.17 | NODE_7239_length_1043_cov_1_748988 | -
DHFR: Dihydrofolate reductase | 7,8-Dihydrofolate + H+ + NADPH ⇌ NADP+ + 5,6,7,8-Tetrahydrofolate | cytosol | 1.5.1.3 | - | -
E4PD: Erythrose 4-phosphate dehydrogenase | D-Erythrose 4-phosphate + H2O + NAD+ ⇌ 4-Phospho-D-erythronate + 2 H+ + NADH | cytosol | 1.2.1.72 | - | -
PERD: Erythronate 4-phosphate (4per) dehydrogenase | 4-Phospho-D-erythronate + NAD+ ⇌ H+ + NADH + 2-Oxo-3-hydroxy-4-phosphobutanoate | cytosol | 1.1.1.290 | - | -
OHPBAT: O-Phospho-4-hydroxy-L-threonine:2-oxoglutarate aminotransferase | L-Glutamate + 2-Oxo-3-hydroxy-4-phosphobutanoate ⇌ 2-Oxoglutarate + O-Phospho-4-hydroxy-L-threonine | cytosol | 2.6.1.52 | NODE_2420_length_2021_cov_2_288403 | -
4HTHRS: 4-Hydroxy-L-threonine synthase | H2O + O-Phospho-4-hydroxy-L-threonine → 4-Hydroxy-L-threonine + Phosphate | cytosol | 4.2.3.1 | NODE_2373_length_2043_cov_2_119718 | -
4HTHRK: 4-Hydroxy-L-threonine kinase | 4-Hydroxy-L-threonine + ATP → ADP + H+ + O-Phospho-4-hydroxy-L-threonine | cytosol | 2.7.1 | - | -
GDPDPK: GDP diphosphokinase | ATP + GDP → AMP + H+ + Guanosine 3',5'-bis(diphosphate) | cytosol | 2.7.6.5 | NODE_3957_length_1499_cov_2_207756 | -
PPGPPDP: Guanosine-3',5'-bis(diphosphate) 3'-diphosphatase | H2O + Guanosine 3',5'-bis(diphosphate) → GDP + Diphosphate | cytosol | 3.1.7.2 | - | -
GTHOr: Glutathione oxidoreductase | Oxidized glutathione + H+ + NADPH ⇌ 2 Reduced glutathione + NADP+ | cytosol | 1.8.1.7 | - | -
GTPCI: GTP cyclohydrolase I | GTP + H2O → 2-Amino-4-hydroxy-6-(erythro-1,2,3-trihydroxypropyl)dihydropteridine triphosphate + Formate + H+ | cytosol | 3.5.4.16 | - | -
GTPDPK: GTP diphosphokinase | ATP + GTP → AMP + Guanosine 3'-diphosphate 5'-triphosphate + H+ | cytosol | 2.7.6.5 | NODE_3957_length_1499_cov_2_207756 | -
GDPTPDP: Guanosine 3'-diphosphate 5'-triphosphate 3'-diphosphatase | Guanosine 3'-diphosphate 5'-triphosphate + H2O → GTP + Diphosphate | cytosol | 3.1.7.2 | - | -
HMPK1: Hydroxymethylpyrimidine kinase (ATP) | 4-Amino-5-hydroxymethyl-2-methylpyrimidine + ATP → 4-Amino-2-methyl-5-phosphomethylpyrimidine + ADP + H+ | cytosol | 2.7.1.49 | NODE_3307_length_1664_cov_2_275948 | -
PMPK: Phosphomethylpyrimidine kinase | 4-Amino-2-methyl-5-phosphomethylpyrimidine + ATP → 2-Methyl-4-amino-5-hydroxymethylpyrimidine diphosphate + ADP | cytosol | 2.7.4.7 | NODE_3307_length_1664_cov_2_275948 | -
2MAHMP: 2-Methyl-4-amino-5-hydroxymethylpyrimidine diphosphatase | 2-Methyl-4-amino-5-hydroxymethylpyrimidine diphosphate + H2O → 4-Amino-2-methyl-5-phosphomethylpyrimidine + H+ + Phosphate | cytosol | - | NODE_4761_length_1337_cov_2_793292 | -
TMPPP: Thiamine-phosphate diphosphorylase | 2-Methyl-4-amino-5-hydroxymethylpyrimidine diphosphate + 4-Methyl-5-(2-phosphoethyl)-thiazole + H+ → Diphosphate + Thiamin monophosphate | cytosol | 2.5.1.3 | - | -
TMPK: Thiamine-phosphate kinase | ATP + Thiamin monophosphate → ADP + Thiamine diphosphate | cytosol | 2.7.4.16 | - | -
LIPOCT: Lipoyl(octanoyl) transferase | H+ + Octanoyl-ACP (n-C8:0ACP) → Acyl carrier protein + Octanoate (protein bound) | cytosol | - | - | -
LIPOS: Lipoate synthase | [4Fe-4S] iron-sulfur cluster + 2 S-Adenosyl-L-methionine + H+ + NAD+ + Octanoate (protein bound) → [2Fe-2S] iron-sulfur cluster + 2 5'-Deoxyadenosine + 2 Fe2+ + Lipoate (protein bound) + 2 L-Methionine + NADH | cytosol | - | - | -
BTS5: Biotin synthase | [2Fe-2S] iron-sulfur cluster + S-Adenosyl-L-methionine + Dethiobiotin → [2Fe-1S] desulfurated iron-sulfur cluster + Biotin + 5'-Deoxyadenosine + H+ + L-Methionine | cytosol | - | - | -
I2FE2SR: ISC [2Fe-2S] regeneration | [2Fe-1S] desulfurated iron-sulfur cluster + IscS with bound sulfur + IscU scaffold protein → 4 H+ + IscS sulfur acceptor protein + IscU with bound [2Fe-2S] cluster | cytosol | - | NODE_1489_length_2720_cov_2_545216 | -
ICYSDS: ISC Cysteine desulfuration | L-Cysteine + IscS sulfur acceptor protein → L-Alanine + IscS with bound sulfur | cytosol | - | NODE_1489_length_2720_cov_2_545216 | -
I2FE2SS2: ISC [2Fe-2S] Synthesis II | FADH2 + 2 Fe2+ + 2 IscS with bound sulfur + IscU with bound [2Fe-2S] cluster → FAD + 6 H+ + 2 IscS sulfur acceptor protein + IscU with two bound [2Fe-2S] clusters | cytosol | - | NODE_1489_length_2720_cov_2_545216 | -
I4FE4SR: ISC [4Fe-4S] Reduction | FADH2 + 2 H+ + IscU with two bound [2Fe-2S] clusters → FAD + IscU with bound [4Fe-4S] cluster | cytosol | - | NODE_1489_length_2720_cov_2_545216 | -
I4FE4ST: ISC [4Fe-4S] Transfer | 4 H+ + IscU with bound [4Fe-4S] cluster → [4Fe-4S] iron-sulfur cluster + IscU scaffold protein | cytosol | - | NODE_1489_length_2720_cov_2_545216 | -
5DOAN: 5'-deoxyadenosine nuclosidase | 5'-Deoxyadenosine + H2O → 5'-deoxyribose + Adenine | cytosol | - | - | -
MOHMT: 3-methyl-2-oxobutanoate hydroxymethyltransferase | 3-Methyl-2-oxobutanoate + H2O + 5,10-Methylenetetrahydrofolate → 2-Dehydropantoate + 5,6,7,8-Tetrahydrofolate | cytosol | 2.1.2.11 | - | -
DPR: 2-dehydropantoate 2-reductase | 2-Dehydropantoate + H+ + NADPH → NADP+ + (R)-Pantoate | cytosol | 1.1.1.169 | NODE_472_length_5459_cov_2_374722 | -
PANTS: Pantothenate synthase | Beta-Alanine + ATP + (R)-Pantoate → AMP + H+ + (R)-Pantothenate + Diphosphate | cytosol | 6.3.2.1 | - | -
PNTK: Pantothenate kinase | ATP + (R)-Pantothenate → D-4'-Phosphopantothenate + ADP + H+ | cytosol | 2.7.1.33 | - | -
NADDP: NAD diphosphatase | H2O + NAD+ → AMP + 2 H+ + NMN | cytosol | 3.6.1.9 | NODE_1681_length_2526_cov_2_165115 | -
NMNAT: Nicotinamide-nucleotide adenylyltransferase | ATP + H+ + NMN → NAD+ + Diphosphate | cytosol | 2.7.7.18 | NODE_2705_length_1878_cov_2_498080 | -
NADK: NAD kinase | ATP + NAD+ → ADP + H+ + NADP+ | cytosol | 2.7.1.23 | - | -
NPHS: Naphthoate synthase | O-Succinylbenzoyl-CoA → CoA + 1,4-Dihydroxy-2-naphthoate | cytosol | 4.1.3.36 | - | -
DHNAOT4: 1,4-dihydroxy-2-naphthoate octaprenyltransferase | 1,4-Dihydroxy-2-naphthoate + H+ + All-trans-Octaprenyl diphosphate → 2-Demethylmenaquinol 8 + CO2 + Diphosphate | cytosol | 2.5.1.74 | - | -
AMMQLT8: S-adenosylmethione:2-demthylmenaquinole methyltransferase (menaquinone 8) | 2-Demethylmenaquinol 8 + S-Adenosyl-L-methionine → S-Adenosyl-L-homocysteine + H+ + Menaquinol 8 | cytosol | 2.1.1.163 | - | -
RBFK: Riboflavin kinase | ATP + Riboflavin → ADP + FMN + H+ | cytosol | 2.7.1.26 | - | -
FMNAT: FMN adenylyltransferase | ATP + FMN + H+ → FAD + Diphosphate | cytosol | 2.7.7.2 | - | -
TMK: Thiamine kinase | ATP + Thiamin → ADP + H+ + Thiamin monophosphate | cytosol | 2.7.1.89 | NODE_2119_length_2192_cov_1_653720 | -
CHRPL: Chorismate pyruvate lyase | Chorismate → 4-Hydroxybenzoate + Pyruvate | cytosol | 4.1.3.40 | - | -
DXPS: 1-deoxy-D-xylulose 5-phosphate synthase | Glyceraldehyde 3-phosphate + H+ + Pyruvate → CO2 + 1-deoxy-D-xylulose 5-phosphate | cytosol | 2.2.1.7 | - | -
DXPRIi: 1-deoxy-D-xylulose reductoisomerase | 1-deoxy-D-xylulose 5-phosphate + H+ + NADPH → 2-C-methyl-D-erythritol 4-phosphate + NADP+ | cytosol | 1.1.1.267 | - | -
MEPCT: 2-C-methyl-D-erythritol 4-phosphate cytidylyltransferase | 2-C-methyl-D-erythritol 4-phosphate + CTP + H+ → 4-(cytidine 5'-diphospho)-2-C-methyl-D-erythritol + Diphosphate | cytosol | 2.7.7.60 | - | -
CDPMEK: 4-(cytidine 5'-diphospho)-2-C-methyl-D-erythritol kinase | 4-(cytidine 5'-diphospho)-2-C-methyl-D-erythritol + ATP → 2-phospho-4-(cytidine 5'-diphospho)-2-C-methyl-D-erythritol + ADP + H+ | cytosol | 2.7.1.148 | NODE_6545_length_1104_cov_2_559581 | -
MECDPS: 2-C-methyl-D-erythritol 2,4-cyclodiphosphate synthase | 2-phospho-4-(cytidine 5'-diphospho)-2-C-methyl-D-erythritol → 2-C-methyl-D-erythritol 2,4-cyclodiphosphate + CMP | cytosol | 4.6.1.12 | NODE_1365_length_2878_cov_2_229543 | -
MECDPDH2: 2C-methyl-D-erythritol 2,4 cyclodiphosphate dehydratase | 2-C-methyl-D-erythritol 2,4-cyclodiphosphate + NADH → 1-hydroxy-2-methyl-2-(E)-butenyl 4-diphosphate + H2O + NAD+ | cytosol | - | NODE_3638_length_1574_cov_3_109941 | -
DMPPS: 1-hydroxy-2-methyl-2-(E)-butenyl 4-diphosphate reductase (dmpp) | H+ + 1-hydroxy-2-methyl-2-(E)-butenyl 4-diphosphate + NADH → Dimethylallyl diphosphate + H2O + NAD+ | cytosol | 1.17.1.2 | NODE_5310_length_1250_cov_1_922176 | -
DMATT: Dimethylallyltranstransferase | Dimethylallyl diphosphate + Isopentenyl diphosphate → Geranyl diphosphate + Diphosphate | cytosol | 2.5.1.1 | - | -
GRTT: Geranyltranstransferase | Geranyl diphosphate + Isopentenyl diphosphate → Farnesyl diphosphate + Diphosphate | cytosol | 2.5.1.10 | - | -
OCTDPS: Octaprenyl pyrophosphate synthase | Farnesyl diphosphate + 5 Isopentenyl diphosphate → All-trans-Octaprenyl diphosphate + 5 Diphosphate | cytosol | 2.5.1.90 | - | -
UDCPDPS: Undecaprenyl diphosphate synthase | Farnesyl diphosphate + 8 Isopentenyl diphosphate → 8 Diphosphate + Undecaprenyl diphosphate | cytosol | 2.5.1, 2.5.1.31, 2.5.1. | - | -
IPDDI: Isopentenyl-diphosphate D-isomerase | Isopentenyl diphosphate ⇌ Dimethylallyl diphosphate | cytosol | 5.3.3.2 | NODE_7383_length_1033_cov_1_896728 | -
IPDPS: 1-hydroxy-2-methyl-2-(E)-butenyl 4-diphosphate reductase (ipdp) | H+ + 1-hydroxy-2-methyl-2-(E)-butenyl 4-diphosphate + NADH → H2O + Isopentenyl diphosphate + NAD+ | cytosol | 1.17.1.2 | NODE_5310_length_1250_cov_1_922176 | -
MECDPDH5: 2C-methyl-D-erythritol 2,4 cyclodiphosphate dehydratase | 2-C-methyl-D-erythritol 2,4-cyclodiphosphate + 2 Flavodoxin reduced + H+ → 2 Flavodoxin semi oxidized + 1-hydroxy-2-methyl-2-(E)-butenyl 4-diphosphate + H2O | cytosol | - | NODE_3638_length_1574_cov_3_109941 | -
THZPSN: Thiazole phosphate synthesis | ATP + L-Cysteine + 1-deoxy-D-xylulose 5-phosphate + L-Tyrosine → 4-Methyl-5-(2-phosphoethyl)-thiazole + L-Alanine + AMP + CO2 + H+ + H2O + Diphosphate + 4-Hydroxy-benzyl alcohol | cytosol | - | NODE_1489_length_2720_cov_2_545216 or NODE_4883_length_1314_cov_2_663225 | -
PPCDC: Phosphopantothenoylcysteine decarboxylase | N-((R)-4-Phosphopantothenoyl)-L-cysteine + H+ → CO2 + Pantetheine 4'-phosphate | cytosol | 4.1.1.36 | - | -
PTPATi: Pantetheine-phosphate adenylyltransferase | ATP + H+ + Pantetheine 4'-phosphate → Dephospho-CoA + Diphosphate | cytosol | 2.7.7.3 | NODE_2514_length_1974_cov_2_562793 or NODE_7298_length_1039_cov_1_983740 | -
DPCOAK: Dephospho-CoA kinase | ATP + Dephospho-CoA → ADP + CoA + H+ | cytosol | 2.7.1.24 | NODE_6293_length_1129_cov_2_103352 | -
PYDXK: Pyridoxal kinase | ATP + Pyridoxal → ADP + H+ + Pyridoxal 5'-phosphate | cytosol | 2.7.1.35 | - | -
PYDXPP: Pyridoxal 5-phosphate phosphatase | H2O + Pyridoxal 5'-phosphate → Phosphate + Pyridoxal | cytosol | 3.1.3.74 | NODE_1007_length_3437_cov_2_081904 | -